choline biosynthesis III in an organism or community that the file does not name
Subsystem of Rectum.out.p_ctg.gfa.seq.fa.len.circular.fa.090 (ParkinsonLab/ChickenGIT_modeling), a genome-scale metabolic model of an organism or community that the file does not name. It holds 4 reactions and 1 gene.

- CDPcholine + 1,2-Diacyl-sn-glycerol → H+ + CMP + Lecithin in the cytosol. CDP-choline:1,2-diacyl-sn-glycerol cholinephosphotransferase (EC 2.7.8.2, 2.7.8.16), encoded by Rectum_out_p_ctg_gfa_seq_fa_len_circular_1075169_1074243.
- CDPcholine + 1-Alkyl-2-acetyl-sn-glycerol ⇌ H+ + CMP + 2-Acetyl-1-alkyl-sn-glycero-3-phosphocholine in the cytosol. CDP-choline:1-alkyl-2-acetylglycerol cholinephosphotransferase (EC 2.7.8.2, 2.7.8.16), encoded by Rectum_out_p_ctg_gfa_seq_fa_len_circular_1075169_1074243.
- 1,2-Diacyl-sn-glycerol + CMP-2-trimethylaminoethylphosphonate ⇌ H+ + CMP + Diacylglyceryl-2-trimethylaminoethylphosphonate in the cytosol. CMP-N-trimethyl-2-aminoethylphosphonate:1,2-diacylglycerol cholinephosphotransferase (EC 2.7.8.2, 2.7.8.16), encoded by Rectum_out_p_ctg_gfa_seq_fa_len_circular_1075169_1074243.
- CDPcholine + 1-Alkyl-2-acylglycerol ⇌ H+ + CMP + 1-Radyl-2-acyl-sn-glycero-3-phosphocholine in the cytosol. rxn07266 (EC 2.7.8.2, 2.7.8.16), encoded by Rectum_out_p_ctg_gfa_seq_fa_len_circular_1075169_1074243.